Reactions with no subsystem in Clostridiales bacterium UBA644 (metagenomic species pangenome msp_0771) (part 3 of 3)
Subsystem of Gut microbiome atlas model msp_0771, a genome-scale metabolic model of Clostridiales bacterium UBA644 (metagenomic species pangenome msp_0771). It holds 424 reactions.

286. 3-oxoacyl-[acyl-carrier-protein] reductase (n-C4:0) (rxn07994), EC 1.1.1.100
   NADPH + H+ + Acetoacetyl-ACP → NADP + (R)-3-Hydroxyacyl-[acyl-carrier protein]  (cytosol)

287. arsenate reductase (rxn08171), EC 1.20.4.1
   2 GSH + 2 H+ + Arsenate ⇌ H2O + Oxidized glutathione + Arsenite  (cytosol)

288. Biotin synthase (rxn08180), EC 2.8.1.6
   S-Adenosyl-L-methionine + S + Dethiobiotin → L-Methionine + H+ + BIOT + 5'-Deoxyadenosine  (cytosol)

289. diacylglycerol kinase (n-C12:0) (rxn08294), EC 2.7.1.107
   ATP + 1,2-Diacyl-sn-glycerol didodecanoyl → ADP + 1,2-didodecanoyl-sn-glycerol 3-phosphate  (cytosol)

290. diacylglycerol kinase (n-C14:0) (rxn08295), EC 2.7.1.107
   ATP + 1,2-Diacyl-sn-glycerol ditetradecanoyl → ADP + 1,2-ditetradecanoyl-sn-glycerol 3-phosphate  (cytosol)

291. diacylglycerol kinase (n-C14:1) (rxn08296), EC 2.7.1.107
   ATP + 1,2-Diacyl-sn-glycerol ditetradec-7-enoyl → ADP + 1,2-ditetradec-7-enoyl-sn-glycerol 3-phosphate  (cytosol)

292. diacylglycerol kinase (n-C16:0) (rxn08297), EC 2.7.1.107
   ATP + 1,2-Diacyl-sn-glycerol dihexadecanoyl → ADP + 1,2-dihexadecanoyl-sn-glycerol 3-phosphate  (cytosol)

293. diacylglycerol kinase (n-C16:1) (rxn08298), EC 2.7.1.107
   ATP + 1,2-Diacyl-sn-glycerol dihexadec-9-enoyl → ADP + 1,2-dihexadec-9-enoyl-sn-glycerol 3-phosphate  (cytosol)

294. diacylglycerol kinase (n-C18:0) (rxn08299), EC 2.7.1.107
   ATP + 1,2-Diacyl-sn-glycerol dioctadecanoyl → ADP + 1,2-dioctadecanoyl-sn-glycerol 3-phosphate  (cytosol)

295. diacylglycerol kinase (n-C18:1) (rxn08300), EC 2.7.1.107
   ATP + 1,2-Diacyl-sn-glycerol dioctadec-11-enoyl → ADP + 1,2-dioctadec-11-enoyl-sn-glycerol 3-phosphate  (cytosol)

296. fatty-acid-CoA ligase (decanoate transport via vectoral Co-A coupling) (rxn08448), EC 6.2.1.3
   ATP + CoA + H+ + Decanoate → PPi + AMP + Decanoyl-CoA  (cytosol)

297. fatty-acid-CoA ligase (hexanoate transport via vectoral Co-A coupling) (rxn08456), EC 6.2.1.3
   ATP + CoA + H+ + Hexanoate → PPi + AMP + Hexanoyl-CoA  (cytosol)

298. fatty-acid-CoA ligase (octanoate transport via vectoral Co-A coupling) (rxn08457), EC 6.2.1.3
   ATP + CoA + H+ + octanoate → PPi + AMP + Octanoyl-CoA  (cytosol)

299. Glycerophosphodiester phosphodiesterase (Glycerophosphoserine) (rxn08668), EC 3.1.4.46
   H2O + Glycerophosphoserine → L-Serine + Glycerol-3-phosphate  (cytosol)

300. Phosphatidylserine syntase (Ecoli) (rxn10111), EC 2.7.8.8
   L-Serine + CDP-diacylglycerol → CMP + phosphatidylserine (Ecoli)  (cytosol)

301. Phosphatidylserine decarboxylase (Ecoli) (rxn10110), EC 4.1.1.65
   H+ + phosphatidylserine (Ecoli) → CO2 + Phosphatidylethanolamine (Ecoli)  (cytosol)

302. Lysophospholipase L1 (2-acylglycerophosphoethanolamine, n-C12:0) (periplasm) (rxn08803), EC 3.1.1.5
   H2O + 1-Acyl-sn-glycero-3-phosphoethanolamine dodecanoyl → H+ + Glycerophosphoethanolamine + ddca  (cytosol)

303. Lysophospholipase L1 (2-acylglycerophosphoethanolamine, n-C14:0) (periplasm) (rxn08804), EC 3.1.1.5
   H2O + 1-Acyl-sn-glycero-3-phosphoethanolamine tetradecanoyl → H+ + Glycerophosphoethanolamine + Myristic acid  (cytosol)

304. Lysophospholipase L1 (2-acylglycerophosphoethanolamine, n-C14:1) (periplasm) (rxn08805), EC 3.1.1.5
   H2O + 1-Acyl-sn-glycero-3-phosphoethanolamine tetradec-7-enoyl → H+ + Glycerophosphoethanolamine + tetradecenoate  (cytosol)

305. Lysophospholipase L1 (2-acylglycerophosphoethanolamine, n-C16:0) (periplasm) (rxn08806), EC 3.1.1.5
   H2O + 1-Acyl-sn-glycero-3-phosphoethanolamine hexadecanoyl → H+ + Palmitate + Glycerophosphoethanolamine  (cytosol)

306. Lysophospholipase L1 (2-acylglycerophosphoethanolamine, n-C16:1) (periplasm) (rxn08807), EC 3.1.1.5
   H2O + 1-Acyl-sn-glycero-3-phosphoethanolamine hexadec-9-enoyl → H+ + Glycerophosphoethanolamine + hexadecenoate  (cytosol)

307. Lysophospholipase L1 (2-acylglycerophosphoethanolamine, n-C18:0) (periplasm) (rxn08808), EC 3.1.1.5
   H2O + H+ + L-2-Lysophosphatidylethanolamine → Glycerophosphoethanolamine + ocdca  (cytosol)

308. Lysophospholipase L1 (2-acylglycerophosphoethanolamine, n-C18:1) (periplasm) (rxn08809), EC 3.1.1.5
   H2O + L-2-Lysophosphatidylethanolamine → H+ + Glycerophosphoethanolamine + octadecenoate  (cytosol)

309. Lysophospholipase L1 (2-acylglycerophosphoglycerol, n-C12:0) (periplasm) (rxn08810), EC 3.1.1.5
   H2O + 1-Acyl-sn-glycero-3-phosphoglycerol dodecanoyl → H+ + ddca + Glycerophosphoglycerol  (cytosol)

310. Glycerophosphodiester phosphodiesterase (Glycerophosphoglycerol) (rxn08669), EC 3.1.4.46
   H2O + Glycerophosphoglycerol → Glycerol-3-phosphate + Glycerol  (cytosol)

311. Lysophospholipase L1 (2-acylglycerophosphoglycerol, n-C14:0) (periplasm) (rxn08811), EC 3.1.1.5
   H2O + 1-Acyl-sn-glycero-3-phosphoglycerol tetradecanoyl → H+ + Glycerophosphoglycerol + Myristic acid  (cytosol)

312. Lysophospholipase L1 (2-acylglycerophosphoglycerol, n-C14:1) (periplasm) (rxn08812), EC 3.1.1.5
   H2O + 1-Acyl-sn-glycero-3-phosphoglycerol tetradec-7-enoyl → H+ + Glycerophosphoglycerol + tetradecenoate  (cytosol)

313. Lysophospholipase L1 (2-acylglycerophosphoglycerol, n-C16:0) (periplasm) (rxn08813), EC 3.1.1.5
   H2O + 1-Acyl-sn-glycero-3-phosphoglycerol hexadecanoyl → H+ + Palmitate + Glycerophosphoglycerol  (cytosol)

314. Lysophospholipase L1 (2-acylglycerophosphoglycerol, n-C16:1) (periplasm) (rxn08814), EC 3.1.1.5
   H2O + 1-Acyl-sn-glycero-3-phosphoglycerol hexadec-9-enoyl → H+ + Glycerophosphoglycerol + hexadecenoate  (cytosol)

315. Lysophospholipase L1 (2-acylglycerophosphoglycerol, n-C18:0) (periplasm) (rxn08815), EC 3.1.1.5
   H2O + 1-Acyl-sn-glycero-3-phosphoglycerol octadecanoyl → H+ + ocdca + Glycerophosphoglycerol  (cytosol)

316. Lysophospholipase L1 (2-acylglycerophosphoglycerol, n-C18:1) (periplasm) (rxn08816), EC 3.1.1.5
   H2O + 1-Acyl-sn-glycero-3-phosphoglycerol octadec-11-enoyl → H+ + Glycerophosphoglycerol + octadecenoate  (cytosol)

317. Lysophospholipase L2 (2-acylglycerophosphotidate, n-C12:0) (rxn08817), EC 3.1.1.5
   H2O + 2-dodecanoyl-sn-glycerol 3-phosphate → H+ + Glycerol-3-phosphate + ddca  (cytosol)

318. Lysophospholipase L2 (2-acylglycerophosphotidate, n-C14:0) (rxn08818), EC 3.1.1.5
   H2O + 2-tetradecanoyl-sn-glycerol 3-phosphate → H+ + Glycerol-3-phosphate + Myristic acid  (cytosol)

319. Lysophospholipase L2 (2-acylglycerophosphotidate, n-C14:1) (rxn08819), EC 3.1.1.5
   H2O + 2-tetradec-7-enoyl-sn-glycerol 3-phosphate → H+ + Glycerol-3-phosphate + tetradecenoate  (cytosol)

320. Lysophospholipase L2 (2-acylglycerophosphotidate, n-C16:0) (rxn08820), EC 3.1.1.5
   H2O + 2-hexadecanoyl-sn-glycerol 3-phosphate → H+ + Glycerol-3-phosphate + Palmitate  (cytosol)

321. Lysophospholipase L2 (2-acylglycerophosphotidate, n-C16:1) (rxn08821), EC 3.1.1.5
   H2O + 2-hexadec-9-enoyl-sn-glycerol 3-phosphate → H+ + Glycerol-3-phosphate + hexadecenoate  (cytosol)

322. Lysophospholipase L2 (2-acylglycerophosphotidate, n-C18:0) (rxn08822), EC 3.1.1.5
   H2O + 2-octadecanoyl-sn-glycerol 3-phosphate → H+ + Glycerol-3-phosphate + ocdca  (cytosol)

323. Lysophospholipase L2 (2-acylglycerophosphotidate, n-C18:1) (rxn08823), EC 3.1.1.5
   H2O + 2-octadec-11-enoyl-sn-glycerol 3-phosphate → H+ + Glycerol-3-phosphate + octadecenoate  (cytosol)

324. Lysophospholipase L2 (2-acylglycerophosphoethanolamine, n-C12:0) (rxn08838), EC 3.1.1.5
   H2O + 2-Acyl-sn-glycero-3-phosphoethanolamine dodecanoyl → H+ + Glycerophosphoethanolamine + ddca  (cytosol)

325. Lysophospholipase L2 (2-acylglycerophosphoethanolamine, n-C14:0) (rxn08839), EC 3.1.1.5
   H2O + 2-Acyl-sn-glycero-3-phosphoethanolamine tetradecanoyl → H+ + Glycerophosphoethanolamine + Myristic acid  (cytosol)

326. Lysophospholipase L2 (2-acylglycerophosphoethanolamine, n-C14:1) (rxn08840), EC 3.1.1.5
   H2O + 2-Acyl-sn-glycero-3-phosphoethanolamine tetradec-7-enoyl → H+ + Glycerophosphoethanolamine + tetradecenoate  (cytosol)

327. Lysophospholipase L2 (2-acylglycerophosphoethanolamine, n-C16:0) (rxn08841), EC 3.1.1.5
   H2O + 2-Acyl-sn-glycero-3-phosphoethanolamine (n-C16:0) → H+ + Palmitate + Glycerophosphoethanolamine  (cytosol)

328. Lysophospholipase L2 (2-acylglycerophosphoethanolamine, n-C16:1) (rxn08842), EC 3.1.1.5
   H2O + 2-Acyl-sn-glycero-3-phosphoethanolamine hexadec-9-enoyl → H+ + Glycerophosphoethanolamine + hexadecenoate  (cytosol)

329. Lysophospholipase L2 (2-acylglycerophosphoethanolamine, n-C18:0) (rxn08843), EC 3.1.1.5
   H2O + 2-Acyl-sn-glycero-3-phosphoethanolamine (n-C18:0) → H+ + Glycerophosphoethanolamine + ocdca  (cytosol)

330. Lysophospholipase L2 (2-acylglycerophosphoethanolamine, n-C18:1) (rxn08844), EC 3.1.1.5
   H2O + 2-Acyl-sn-glycero-3-phosphoethanolamine octadec-11-enoyl → H+ + Glycerophosphoethanolamine + octadecenoate  (cytosol)

331. Lysophospholipase L2 (2-acylglycerophosphoglycerol, n-C12:0) (rxn08845), EC 3.1.1.5
   H2O + 2-Acyl-sn-glycero-3-phosphoglycerol dodecanoyl → H+ + ddca + Glycerophosphoglycerol  (cytosol)

332. Lysophospholipase L2 (2-acylglycerophosphoglycerol, n-C14:0) (rxn08846), EC 3.1.1.5
   H2O + 2-Acyl-sn-glycero-3-phosphoglycerol tetradecanoyl → H+ + Glycerophosphoglycerol + Myristic acid  (cytosol)

333. Lysophospholipase L2 (2-acylglycerophosphoglycerol, n-C14:1) (rxn08847), EC 3.1.1.5
   H2O + 2-Acyl-sn-glycero-3-phosphoglycerol tetradec-7-enoyl → H+ + Glycerophosphoglycerol + tetradecenoate  (cytosol)

334. Lysophospholipase L2 (2-acylglycerophosphoglycerol, n-C16:0) (rxn08848), EC 3.1.1.5
   H2O + 2-Acyl-sn-glycero-3-phosphoglycerol hexadecanoyl → H+ + Palmitate + Glycerophosphoglycerol  (cytosol)

335. Lysophospholipase L2 (2-acylglycerophosphoglycerol, n-C16:1) (rxn08849), EC 3.1.1.5
   H2O + 2-Acyl-sn-glycero-3-phosphoglycerol hexadec-9-enoyl → H+ + Glycerophosphoglycerol + hexadecenoate  (cytosol)

336. Lysophospholipase L2 (2-acylglycerophosphoglycerol, n-C18:0) (rxn08850), EC 3.1.1.5
   H2O + 2-Acyl-sn-glycero-3-phosphoglycerol octadecanoyl → H+ + ocdca + Glycerophosphoglycerol  (cytosol)

337. Lysophospholipase L2 (2-acylglycerophosphoglycerol, n-C18:1) (rxn08851), EC 3.1.1.5
   H2O + 2-Acyl-sn-glycero-3-phosphoglycerol octadec-11-enoyl → H+ + Glycerophosphoglycerol + octadecenoate  (cytosol)

338. Lysyl-tRNA synthetase (rxn08857), EC 6.1.1.6
   ATP + L-Lysine + H+ + tRNA(Lys) → PPi + AMP + L-Lysine-tRNA (Lys)  (cytosol)

339. murein L,D-carboxypeptidase (murein5px4p) (periplasm) (rxn08926), EC 3.4.17.13
   H2O + two disacharide linked murein units, pentapeptide crosslinked tetrapeptide (A2pm->D-ala) (middle of chain) ⇌ Ala-Ala + two disacharide linked murein units, tripeptide crosslinked tetrapeptide (A2pm->D-ala) (middle of chain)  (cytosol)

340. murein L,D-carboxypeptidase (murein5p5p) (periplasm) (rxn08928), EC 3.4.17.13
   H2O + two linked disacharide pentapeptide murein units (uncrosslinked, middle of chain) ⇌ Ala-Ala + two linked disacharide pentapeptide and tripeptide murein units (uncrosslinked, middle of chain)  (cytosol)

341. 5'-nucleotidase (dIMP) (rxn09010), EC 3.1.3.5
   H2O + dIMP → Phosphate + H+ + Deoxyinosine  (cytosol)

342. Nucleoside triphosphate tripolyhydrolase (rxn09016), EC 3.1.5.1
   H2O + GTP → H+ + Guanosine + Triphosphate  (cytosol)

343. UDP-N-acetyl-D-glucosamine pyrophosphohydrolase (periplasm) (rxn09341), EC 3.6.1.45
   H2O + UDP-N-acetylglucosamine → UMP + N-Acetyl-D-glucosamine1-phosphate  (cytosol)

344. UDPgalactose pyrophosphohydrolase (rxn09348), EC 3.6.1.45
   H2O + UDP-galactose → UMP + D-Galactose 1-phosphate  (cytosol)

345. UDP-D-glucuronate pyrophosphohydrolase (periplasm) (rxn09355), EC 3.6.1.45
   H2O + UDPglucuronate → UMP + D-Glucuronate 1-phosphate  (cytosol)

346. L-sorbitol dehydrogenase (L-sorbose-producing) (rxn09395), EC 1.1.1.14
   NADH + H+ + L-Sorbose → NAD + D-Gulitol  (cytosol)

347. 1,4-alpha-glucan branching enzyme (rxn09399), EC 2.4.1.18
   Amylose ⇌ Glycogen  (cytosol)

348. cpd00155 phosphorylase (rxn05740), EC 2.4.1.1
   Phosphate + H+ + Glycogen ⇌ Glucose-1-phosphate + glycogen(n-1)  (cytosol)

349. glycogen phosphorylase (rxn10363), EC 2.4.1.1
   Phosphate + H+ + branching glycogen ⇌ Glucose-1-phosphate + glycogen(n-1)branch  (cytosol)

350. glycogen synthase (ADPGlc) (rxn08615), EC 2.4.1.21
   ADPglucose + glycogen(n-1) ⇌ ADP + Glycogen  (cytosol)

351. 1,4-alpha-glucan branching enzyme (glycogen -> bglycogen) (rxn08605), EC 2.4.1.18
   Glycogen ⇌ branching glycogen  (cytosol)

352. glutamate-5-semialdehyde dehydrogenase (rxn09412), EC 1.2.1.41
   NADH + L-Glutamyl 5-phosphate ⇌ NAD + Phosphate + L-Glutamate5-semialdehyde  (cytosol)

353. fatty-acid--CoA ligase (n-C26:0), peroxisomal (rxn09445), EC 6.2.1.3
   ATP + CoA + H+ + hexacosanoate → PPi + AMP + Hexacosanoyl-CoA  (cytosol)

354. fatty-acid--CoA ligase (n-C24:0), peroxisomal (rxn09446), EC 6.2.1.3
   ATP + CoA + H+ + tetracosanoate → PPi + AMP + Lignoceroyl-CoA  (cytosol)

355. fatty-acid--CoA ligase (octadecynoate) (rxn09447), EC 6.2.1.3
   ATP + CoA + H+ + octadecynoate → PPi + AMP + Octadecynoyl-CoA  (cytosol)

356. biotin synthase (rxn09531), EC 2.8.1.6
   S + Dethiobiotin → 2 H+ + BIOT  (cytosol)

357. 4-amino-5-hydroxymethyl-2-methylpyrimidine synthetase (rxn09633)
   AIR → Phosphate + Glycolaldehyde + Toxopyrimidine  (cytosol)

358. cytosine 5-methyltransferase (rxn09888), EC 2.1.1.37
   S-Adenosyl-L-methionine + Cytosine → S-Adenosyl-homocysteine + H+ + 5-Methylcytosine  (cytosol)

359. alpha-amylase (rxn09952), EC 3.2.1.1
   Starch ⇌ Dextrin  (cytosol)

360. xylan 1,4-beta-xylosidase (rxn09995), EC 3.2.1.37
   H2O + 1,4-beta-D-Xylan ⇌ Xylose  (cytosol)

361. fatty-acid--CoA ligase (Iso-C16:1) (rxn10019), EC 6.2.1.3
   ATP + CoA + Fatty acid (Iso-C16:1) → PPi + AMP + Iso-C16:1 CoA  (cytosol)

362. fatty-acid--CoA ligase (anteiso-C17:1) (rxn10020), EC 6.2.1.3
   ATP + CoA + Fatty acid (Anteiso-C17:1) → PPi + AMP + Anteiso-C17:1 CoA  (cytosol)

363. fatty-acid--CoA ligase (Iso-C17:1) (rxn10021), EC 6.2.1.3
   ATP + CoA + Fatty acid (Iso-C17:1) → PPi + AMP + Iso-C17:1 CoA  (cytosol)

364. dCMP deaminase (CMP) (rxn10054), EC 3.5.4.12
   H2O + CMP + H+ → NH3 + UMP  (cytosol)

365. NAD kinase (GTP) (rxn10056), EC 2.7.1.23
   NAD + GTP → NADP + GDP  (cytosol)

366. NAD kinase (dGTP) (rxn10058), EC 2.7.1.23
   NAD + dGTP → NADP + dGDP  (cytosol)

367. NAD kinase (dTTP) (rxn10060), EC 2.7.1.23
   NAD + TTP → NADP + dTDP  (cytosol)

368. CDP-glycerol:poly(glycerophosphate) glycerophosphotransferase (rxn10192), EC 2.7.8.12
   45 CDPglycerol + N-Acetyl-beta-D-mannosaminyl-1,4-N-acetyl-D- glucosaminyldiphosphoundecaprenol → 45 CMP + Prenol-45n teichoic acid  (cytosol)

369. Poly(glycerol-phosphate) alpha-glucosyltransferase (rxn10193), EC 2.4.1.52
   45 UDP-glucose + Prenol-45n teichoic acid → 45 UDP + Prenol-45n teichoic acid-glucose substituted  (cytosol)

370. isoheptadecanoyl-phosphatidylserine decarboxylase (rxn10232), EC 4.1.1.65
   CO2 + Diisoheptadecanoylphosphatidylethanolamine → 2 H+ + Diisoheptadecanoylphosphatidylserine  (cytosol)

371. anteisoheptadecanoyl-phosphatidylserine decarboxylase (rxn10233), EC 4.1.1.65
   CO2 + Dianteisoheptadecanoylphosphatidylethanolamine → 2 H+ + Dianteisoheptadecanoylphosphatidylserine  (cytosol)

372. isotetradecanoyl-phosphatidylserine decarboxylase (rxn10234), EC 4.1.1.65
   CO2 + Diisotetradecanoylphosphatidylethanolamine → 2 H+ + Diisotetradecanoylphosphatidylserine  (cytosol)

373. isopentadecanoyl-phosphatidylserine decarboxylase (rxn10235), EC 4.1.1.65
   CO2 + Diisopentadecanoylphosphatidylethanolamine → 2 H+ + Diisopentadecanoylphosphatidylserine  (cytosol)

374. anteisopentadecanoyl-phosphatidylserine decarboxylase (rxn10236), EC 4.1.1.65
   CO2 + Dianteisopentadecanoylphosphatidylethanolamine → 2 H+ + Dianteisopentadecanoylphosphatidylserine  (cytosol)

375. isohexadecanoyl-phosphatidylserine decarboxylase (rxn10237), EC 4.1.1.65
   CO2 + Diisohexadecanoylphosphatidylethanolamine → 2 H+ + Diisohexadecanoylphosphatidylserine  (cytosol)

376. isoheptadecanoyl-Diacylglycerol kinase (rxn10253), EC 2.7.1.107
   ATP + 1,2-Diisoheptadecanoyl-sn-glycerol → ADP + 1,2-diisoheptadecanoyl-sn-glycerol 3-phosphate  (cytosol)

377. anteisoheptadecanoyl-Diacylglycerol kinase (rxn10254), EC 2.7.1.107
   ATP + 1,2-Dianteisoheptadecanoyl-sn-glycerol → ADP + 1,2-dianteisoheptadecanoyl-sn-glycerol 3-phosphate  (cytosol)

378. isotetradecanoyl-Diacylglycerol kinase (rxn10255), EC 2.7.1.107
   ATP + 1,2-Diisotetradecanoyl-sn-glycerol → ADP + 1,2-diisotetradecanoyl-sn-glycerol 3-phosphate  (cytosol)

379. isopentadecanoyl-Diacylglycerol kinase (rxn10256), EC 2.7.1.107
   ATP + 1,2-Diisopentadecanoyl-sn-glycerol → ADP + 1,2-diisopentadecanoyl-sn-glycerol 3-phosphate  (cytosol)

380. anteisopentadecanoyl-Diacylglycerol kinase (rxn10257), EC 2.7.1.107
   ATP + 1,2-Dianteisopentadecanoyl-sn-glycerol → ADP + 1,2-dianteisopentadecanoyl-sn-glycerol 3-phosphate  (cytosol)

381. isohexadecanoyl-Diacylglycerol kinase (rxn10258), EC 2.7.1.107
   ATP + 1,2-Diisohexadecanoyl-sn-glycerol → ADP + 1,2-diisohexadecanoyl-sn-glycerol 3-phosphate  (cytosol)

382. palmitoyl-lipoteichoic acid synthesis (n=24), linked, unsubstituted (rxn10289), EC 2.7.8.12
   24 CDPglycerol + Diglucosyl-1,2 dipalmitoylglycerol → 24 CMP + Palmitoyllipoteichoic acid (n=24), linked, unsubstituted  (cytosol)

383. palmitoyl-lipoteichoic acid synthesis (n=24), linked, glucose substituted (rxn10298), EC 2.4.1.52
   24 UDP-glucose + Palmitoyllipoteichoic acid (n=24), linked, unsubstituted → 24 UDP + Palmitoyllipoteichoic acid (n=24), linked, glucose substituted  (cytosol)

384. myristoyl-lipoteichoic acid synthesis (n=24), linked, unsubstituted (rxn10290), EC 2.7.8.12
   24 CDPglycerol + Diglucosyl-1,2 dimyristoylglycerol → 24 CMP + Myristoyllipoteichoic acid (n=24), linked, unsubstituted  (cytosol)

385. myristoyl-lipoteichoic acid synthesis (n=24), linked, glucose substituted (rxn10299), EC 2.4.1.52
   24 UDP-glucose + Myristoyllipoteichoic acid (n=24), linked, unsubstituted → 24 UDP + Myristoyllipoteichoic acid (n=24), linked, glucose substituted  (cytosol)

386. stearoyl-lipoteichoic acid synthesis (n=24), linked, unsubstituted (rxn10291), EC 2.7.8.12
   24 CDPglycerol + Diglucosyl-1,2 distearoylglycerol → 24 CMP + Stearoyllipoteichoic acid (n=24), linked, unsubstituted  (cytosol)

387. stearoyl-lipoteichoic acid synthesis (n=24), linked, glucose substituted (rxn10300), EC 2.4.1.52
   24 UDP-glucose + Stearoyllipoteichoic acid (n=24), linked, unsubstituted → 24 UDP + Stearoyllipoteichoic acid (n=24), linked, glucose substituted  (cytosol)

388. isoheptadecanoyl-lipoteichoic acid synthesis (n=24), linked, unsubstituted (rxn10292), EC 2.7.8.12
   24 CDPglycerol + Diglucosyl-1,2 diisoheptadecanoylglycerol → 24 CMP + Isoheptadecanoyllipoteichoic acid (n=24), linked, unsubstituted  (cytosol)

389. isoheptadecanoyl-lipoteichoic acid synthesis (n=24), linked, glucose substituted (rxn10301), EC 2.4.1.52
   24 UDP-glucose + Isoheptadecanoyllipoteichoic acid (n=24), linked, unsubstituted → 24 UDP + Isoheptadecanoyllipoteichoic acid (n=24), linked, glucose substituted  (cytosol)

390. anteisoheptadecanoyl-lipoteichoic acid synthesis (n=24), linked, unsubstituted (rxn10293), EC 2.7.8.12
   24 CDPglycerol + Diglucosyl-1,2 dianteisoheptadecanoylglycerol → 24 CMP + Anteisoheptadecanoyllipoteichoic acid (n=24), linked, unsubstituted  (cytosol)

391. anteisoheptadecanoyl-lipoteichoic acid synthesis (n=24), linked, glucose substituted (rxn10302), EC 2.4.1.52
   24 UDP-glucose + Anteisoheptadecanoyllipoteichoic acid (n=24), linked, unsubstituted → 24 UDP + Anteisoheptadecanoyllipoteichoic acid (n=24), linked, glucose substituted  (cytosol)

392. isotetradecanoyl-lipoteichoic acid synthesis (n=24), linked, unsubstituted (rxn10294), EC 2.7.8.12
   24 CDPglycerol + Diglucosyl-1,2 diisotetradecanoylglycerol → 24 CMP + Isotetradecanoyllipoteichoic acid (n=24), linked, unsubstituted  (cytosol)

393. isotetradecanoyl-lipoteichoic acid synthesis (n=24), linked, glucose substituted (rxn10303), EC 2.4.1.52
   24 UDP-glucose + Isotetradecanoyllipoteichoic acid (n=24), linked, unsubstituted → 24 UDP + Isotetradecanoyllipoteichoic acid (n=24), linked, glucose substituted  (cytosol)

394. isopentadecanoyl-lipoteichoic acid synthesis (n=24), linked, unsubstituted (rxn10295), EC 2.7.8.12
   24 CDPglycerol + Diglucosyl-1,2 diisopentadecanoylglycerol → 24 CMP + Isopentadecanoyllipoteichoic acid (n=24), linked, unsubstituted  (cytosol)

395. isopentadecanoyl-lipoteichoic acid synthesis (n=24), linked, glucose substituted (rxn10304), EC 2.4.1.52
   24 UDP-glucose + Isopentadecanoyllipoteichoic acid (n=24), linked, unsubstituted → 24 UDP + Isopentadecanoyllipoteichoic acid (n=24), linked, glucose substituted  (cytosol)

396. anteisopentadecanoyl-lipoteichoic acid synthesis (n=24), linked, unsubstituted (rxn10296), EC 2.7.8.12
   24 CDPglycerol + Diglucosyl-1,2 dianteisopentadecanoylglycerol → 24 CMP + Anteisopentadecanoyllipoteichoic acid (n=24), linked, unsubstituted  (cytosol)

397. anteisopentadecanoyl-lipoteichoic acid synthesis (n=24), linked, glucose substituted (rxn10305), EC 2.4.1.52
   24 UDP-glucose + Anteisopentadecanoyllipoteichoic acid (n=24), linked, unsubstituted → 24 UDP + Anteisopentadecanoyllipoteichoic acid (n=24), linked, glucose substituted  (cytosol)

398. isohexadecanoyl-lipoteichoic acid synthesis (n=24), linked, unsubstituted (rxn10297), EC 2.7.8.12
   24 CDPglycerol + Diglucosyl-1,2 diisohexadecanoylglycerol → 24 CMP + Isohexadecanoyllipoteichoic acid (n=24), linked, unsubstituted  (cytosol)

399. isohexadecanoyl-lipoteichoic acid synthesis (n=24), linked, glucose substituted (rxn10306), EC 2.4.1.52
   24 UDP-glucose + Isohexadecanoyllipoteichoic acid (n=24), linked, unsubstituted → 24 UDP + Isohexadecanoyllipoteichoic acid (n=24), linked, glucose substituted  (cytosol)

400. fatty-acid--CoA ligase (Iso-C14:0) (rxn10404), EC 6.2.1.3
   ATP + CoA + H+ + fa1 → PPi + AMP + Iso-C14:0 CoA  (cytosol)

401. fatty-acid--CoA ligase (anteiso-C15:0) (rxn10405), EC 6.2.1.3
   ATP + CoA + H+ + fa4 → PPi + AMP + Anteiso-C15:0 CoA  (cytosol)

402. fatty-acid--CoA ligase (Iso-C15:0) (rxn10406), EC 6.2.1.3
   ATP + CoA + H+ + fa3 → PPi + AMP + Iso-C15:0 CoA  (cytosol)

403. fatty-acid--CoA ligase (Iso-C16:0) (rxn10407), EC 6.2.1.3
   ATP + CoA + H+ + fa6 → PPi + AMP + Iso-C16:0 CoA  (cytosol)

404. fatty-acid--CoA ligase (anteiso-C17:0) (rxn10408), EC 6.2.1.3
   ATP + CoA + H+ + fa12 → PPi + AMP + Anteiso-C17:0 CoA  (cytosol)

405. fatty-acid--CoA ligase (Iso-C17:0) (rxn10409), EC 6.2.1.3
   ATP + CoA + H+ + fa11 → PPi + AMP + Iso-C17:0 CoA  (cytosol)

406. S-Adenosyl-L-methionine:tRNA (guanine-N1-)-methyltransferase (rxn11548), EC 2.1.1.31
   S-Adenosyl-L-methionine + tRNA guanine → S-Adenosyl-homocysteine + H+ + tRNA containing N1-methylguanine  (cytosol)

407. S-Adenosyl-L-methionine:tRNA (guanine-N7-)-methyltransferase (rxn11550), EC 2.1.1.33
   S-Adenosyl-L-methionine + tRNA guanine → S-Adenosyl-homocysteine + tRNA containing N7-methylguanine  (cytosol)

408. ferrochelatase (rxn12218)
   Fe2+ + Protoporphyrin ⇌ Heme + 2 H+  (cytosol)

409. (3R)-3-Hydroxyacyl-CoA:NADP+ oxidoreductase (rxn12767), EC 1.1.1.36
   NADPH + H+ + 3-Oxodecanoyl-CoA ⇌ NADP + (R)-Hydroxydecanoyl-CoA  (cytosol)

410. (R)-Hydroxyacyl-CoA:NADP oxidoreductase (rxn12768), EC 1.1.1.36
   NADPH + H+ + 3-Oxododecanoyl-CoA ⇌ NADP + (R)-3-Hydroxydodecanoyl-CoA  (cytosol)

411. (3R)-3-Hydroxyacyl-CoA:NADP+ oxidoreductase (rxn12769), EC 1.1.1.36
   NADPH + H+ + 3-Oxotetradecanoyl-CoA ⇌ NADP + (R)-3-hydroxytetradecanoyl-coa  (cytosol)

412. (3R)-3-Hydroxyacyl-CoA:NADP+ oxidoreductase (rxn12770), EC 1.1.1.36
   NADPH + H+ + 3-Oxohexanoyl-CoA ⇌ NADP + (R)-Hydroxyhexanoyl-CoA  (cytosol)

413. (3R)-3-Hydroxyacyl-CoA:NADP+ oxidoreductase (rxn12771), EC 1.1.1.36
   NADPH + H+ + 3-Oxooctanoyl-CoA ⇌ NADP + (R)-Hydroxyoctanoyl-CoA  (cytosol)

414. adenine phosphoribosyltransferase (rxn12778), EC 2.4.2.7
   PPi + AICAR ⇌ PRPP + C04051  (cytosol)

415. 3-Hydroxybutyryl-CoA-hydratase (rxn13420)
   H2O + Crotonyl-CoA ⇌ 3-Hydroxybutyryl-CoA  (cytosol)

416. 3-Hydroxybutyryl-CoA-reductase (rxn13421)
   NAD + 3-Hydroxybutyryl-CoA ⇌ NADH + H+ + Acetoacetyl-CoA  (cytosol)

417. ferredoxin-NADP reductase (rxn13705), EC 1.18.1.2
   NADP + H+ + ferrodoxin (reduced form 4:2) ⇌ NADPH + ferrodoxin (oxidized form 4:2)  (cytosol)

418. proline oxidase (rxn13741), EC 1.5.1.2
   L-Proline + Ubiquinone-8 → H+ + 1-Pyrroline-5-carboxylate + Ubiquinol-8  (cytosol)

419. Spermidine dehydrogenase (rxn13906)
   4-Aminobutanal + 1,3-Propanediamine + FADH2 → H2O + FAD + Spermidine  (cytosol)

420. Peptidoglycan subunit synthesis (rxn13936)
   2 Undecaprenyl-diphospho-N-acetylmuramoyl--N-acetylglucosamine-L-ala-D-glu-meso-2-6-diaminopimeloyl-D-ala-D-ala → 2 H+ + 2 Bactoprenyl diphosphate + two linked disacharide pentapeptide murein units (uncrosslinked, middle of chain)  (cytosol)

421. ATP:N-acetyl-D-hexosamine 1-phosphotransferase (rxn14093), EC 2.7.1.162
   ATP + N-Acetyl-D-hexosamine ⇌ ADP + N-Acetyl-alpha-D-hexosamine 1-phosphate  (cytosol)

422. [enzyme]-S-sulfanylcysteine:tRNA-uridine sulfurtransferase(ATP-hydrolysing) (rxn14132), EC 2.8.1.4
   ATP + tRNA uridine + C15812 ⇌ PPi + AMP + C15811 + tRNA containing s2U  (cytosol)

423. ATP:[protein]-L-tyrosine O-phosphotransferase (receptor-type) (rxn06181), EC 2.7.10.1, 2.7.10.2, 2.7.12.1, 2.7.12.2
   ATP + Protein tyrosine → ADP + Protein tyrosine phosphate  (cytosol)

424. Protein-tyrosine-phosphate phosphohydrolase (rxn06182), EC 3.1.3.48
   H2O + Protein tyrosine phosphate → Phosphate + H+ + Protein tyrosine  (cytosol)